A KEGG organism pathway
Organism: Lactiplantibacillus plantarum ST-III (Prokaryotes > Bacteria > Bacilli > Lactiplantibacillus) (part 1 of 2)
The steps and any description are KEGG's general ones. This genome's genes are matched to them by orthology.

Reaction sequence 1
(1) 5-Phospho-alpha-D-ribose 1-diphosphate <=> 1-(5-Phospho-D-ribosyl)-ATP. 1-(5-Phospho-D-ribosyl)-ATP + Diphosphate <=> ATP + 5-Phospho-alpha-D-ribose 1-diphosphate (R01071, EC 2.4.2.17). Catalysed by ATP phosphoribosyltransferase: hisG (LPST_C2110); ATP phosphoribosyltransferase regulatory subunit: hisX (LPST_C2111).
(2) 1-(5-Phospho-D-ribosyl)-ATP <=> Phosphoribosyl-AMP. 1-(5-Phospho-D-ribosyl)-ATP + H2O <=> Phosphoribosyl-AMP + Diphosphate (R04035, EC 3.6.1.31). Catalysed by phosphoribosyl-ATP pyrophosphohydrolase: hisE (LPST_C2103).
(3) Phosphoribosyl-AMP <=> 5-(5-Phospho-D-ribosylaminoformimino)-1-(5-phosphoribosyl)-imidazole-4-carboxamide. Phosphoribosyl-AMP + H2O <=> 5-(5-Phospho-D-ribosylaminoformimino)-1-(5-phosphoribosyl)-imidazole-4-carboxamide (R04037, EC 3.5.4.19). Catalysed by phosphoribosyl-AMP cyclohydrolase: hisI (LPST_C2104).
(4) 5-(5-Phospho-D-ribosylaminoformimino)-1-(5-phosphoribosyl)-imidazole-4-carboxamide <=> N-(5'-Phospho-D-1'-ribulosylformimino)-5-amino-1-(5''-phospho-D-ribosyl)-4-imidazolecarboxamide (R04640, EC 5.3.1.16). Catalysed by phosphoribosylformimino-5-aminoimidazole carboxamide ribotide isomerase: hisA (LPST_C2106).
(5) N-(5'-Phospho-D-1'-ribulosylformimino)-5-amino-1-(5''-phospho-D-ribosyl)-4-imidazolecarboxamide <=> D-erythro-1-(Imidazol-4-yl)glycerol 3-phosphate. N-(5'-Phospho-D-1'-ribulosylformimino)-5-amino-1-(5''-phospho-D-ribosyl)-4-imidazolecarboxamide + L-Glutamine <=> D-erythro-1-(Imidazol-4-yl)glycerol 3-phosphate + 1-(5'-Phosphoribosyl)-5-amino-4-imidazolecarboxamide + L-Glutamate (R04558, EC 4.3.2.10). Catalysed by imidazole glycerol-phosphate synthase subunit HisF: hisF (LPST_C2105); imidazole glycerol-phosphate synthase subunit HisH: hisH (LPST_C2107).
(6) D-erythro-1-(Imidazol-4-yl)glycerol 3-phosphate <=> 3-(Imidazol-4-yl)-2-oxopropyl phosphate. D-erythro-1-(Imidazol-4-yl)glycerol 3-phosphate <=> 3-(Imidazol-4-yl)-2-oxopropyl phosphate + H2O (R03457, EC 4.2.1.19). Catalysed by imidazoleglycerol-phosphate dehydratase: hisB (LPST_C2108).
(7) 3-(Imidazol-4-yl)-2-oxopropyl phosphate <=> L-Histidinol phosphate. L-Histidinol phosphate + 2-Oxoglutarate <=> 3-(Imidazol-4-yl)-2-oxopropyl phosphate + L-Glutamate (R03243, EC 2.6.1.9). Catalysed by histidinol-phosphate aminotransferase: hisC (LPST_C2102).
(8) L-Histidinol phosphate <=> L-Histidinol. L-Histidinol phosphate + H2O <=> L-Histidinol + Orthophosphate (R03013, EC 3.1.3.15). Catalysed by histidinol-phosphatase (PHP family): hisK (LPST_C2112).
(9) L-Histidinol <=> L-Histidinal. L-Histidinol + NAD+ <=> L-Histidinal + NADH + H+ (R03012, EC 1.1.1.23). Catalysed by histidinol dehydrogenase: hisD (LPST_C2109).
(10) L-Histidinal <=> L-Histidine. L-Histidinal + H2O + NAD+ <=> L-Histidine + NADH + H+ (R01163, EC 1.1.1.23). Catalysed by histidinol dehydrogenase: hisD.

Reaction sequence 2
(1) GTP <=> 2,5-Diamino-6-(5-phospho-D-ribosylamino)pyrimidin-4(3H)-one. GTP + 4 H2O <=> Formate + 2,5-Diamino-6-(5-phospho-D-ribosylamino)pyrimidin-4(3H)-one + 2 Orthophosphate (R00425, EC 3.5.4.25). Catalysed by 3,4-dihydroxy 2-butanone 4-phosphate synthase / GTP cyclohydrolase II: ribA (LPST_C1154).
(2) 2,5-Diamino-6-(5-phospho-D-ribosylamino)pyrimidin-4(3H)-one <=> 5-Amino-6-(5'-phosphoribosylamino)uracil. 2,5-Diamino-6-(5-phospho-D-ribosylamino)pyrimidin-4(3H)-one + H2O <=> 5-Amino-6-(5'-phosphoribosylamino)uracil + Ammonia (R03459, EC 3.5.4.26). Catalysed by diaminohydroxyphosphoribosylaminopyrimidine deaminase / 5-amino-6-(5-phosphoribosylamino)uracil reductase: LPST_C1152.
(3) 5-Amino-6-(5'-phosphoribosylamino)uracil <=> 5-Amino-6-(5'-phospho-D-ribitylamino)uracil. 5-Amino-6-(5'-phospho-D-ribitylamino)uracil + NADP+ <=> 5-Amino-6-(5'-phosphoribosylamino)uracil + NADPH + H+ (R03458, EC 1.1.1.193). Catalysed by diaminohydroxyphosphoribosylaminopyrimidine deaminase / 5-amino-6-(5-phosphoribosylamino)uracil reductase: LPST_C1152.
(4) 5-Amino-6-(5'-phospho-D-ribitylamino)uracil <=> 5-Amino-6-(1-D-ribitylamino)uracil. 5-Amino-6-(5'-phospho-D-ribitylamino)uracil + H2O <=> 5-Amino-6-(1-D-ribitylamino)uracil + Orthophosphate (R07280, EC 3.1.3.104). Catalysed by 5-amino-6-(5-phospho-D-ribitylamino)uracil phosphatase: LPST_C1378.
(5) New starting compound: D-Ribulose 5-phosphate <=> L-3,4-Dihydroxybutan-2-one 4-phosphate. D-Ribulose 5-phosphate <=> L-3,4-Dihydroxybutan-2-one 4-phosphate + Formate (R07281, EC 4.1.99.12). Catalysed by 3,4-dihydroxy 2-butanone 4-phosphate synthase / GTP cyclohydrolase II: ribA.
(6) 5-Amino-6-(1-D-ribitylamino)uracil + L-3,4-Dihydroxybutan-2-one 4-phosphate <=> 6,7-Dimethyl-8-(D-ribityl)lumazine. 5-Amino-6-(1-D-ribitylamino)uracil + L-3,4-Dihydroxybutan-2-one 4-phosphate <=> 6,7-Dimethyl-8-(D-ribityl)lumazine + 2 H2O + Orthophosphate (R04457, EC 2.5.1.78). Catalysed by 6,7-dimethyl-8-ribityllumazine synthase: ribH (LPST_C1155).
(7) 6,7-Dimethyl-8-(D-ribityl)lumazine <=> Riboflavin. 2 6,7-Dimethyl-8-(D-ribityl)lumazine <=> Riboflavin + 5-Amino-6-(1-D-ribitylamino)uracil (R00066, EC 2.5.1.9). Catalysed by riboflavin synthase: LPST_C1153.
(8) Riboflavin <=> FMN. ATP + Riboflavin <=> ADP + FMN (R00549, EC 2.7.1.26). Catalysed by riboflavin kinase / FMN adenylyltransferase: ribC2 (LPST_C1621).
(9) FMN <=> FAD. ATP + FMN <=> Diphosphate + FAD (R00161, EC 2.7.7.2). Catalysed by riboflavin kinase / FMN adenylyltransferase: ribC2.

Reaction sequence 3
(1) Chorismate <=> Anthranilate. Chorismate + Ammonia <=> Anthranilate + Pyruvate + H2O (R00985, EC 4.1.3.27). Catalysed by anthranilate synthase component I: trpE (LPST_C1311); anthranilate synthase component II: trpG (LPST_C1312). Alternatively: Chorismate + L-Glutamine <=> Anthranilate + Pyruvate + L-Glutamate (R00986, EC 4.1.3.27). Catalysed by anthranilate synthase component I: trpE; anthranilate synthase component II: trpG.
(2) Anthranilate <=> N-(5-Phospho-D-ribosyl)anthranilate. N-(5-Phospho-D-ribosyl)anthranilate + Diphosphate <=> Anthranilate + 5-Phospho-alpha-D-ribose 1-diphosphate (R01073, EC 2.4.2.18). Catalysed by anthranilate phosphoribosyltransferase: trpD (LPST_C1313).
(3) N-(5-Phospho-D-ribosyl)anthranilate <=> 1-(2-Carboxyphenylamino)-1-deoxy-D-ribulose 5-phosphate (R03509, EC 5.3.1.24). Catalysed by phosphoribosylanthranilate isomerase: trpF (LPST_C1315).
(4) 1-(2-Carboxyphenylamino)-1-deoxy-D-ribulose 5-phosphate <=> Indoleglycerol phosphate. 1-(2-Carboxyphenylamino)-1-deoxy-D-ribulose 5-phosphate <=> Indoleglycerol phosphate + CO2 + H2O (R03508, EC 4.1.1.48). Catalysed by indole-3-glycerol phosphate synthase: trpC (LPST_C1314).
(5) Indoleglycerol phosphate <=> L-Tryptophan. L-Serine + Indoleglycerol phosphate <=> L-Tryptophan + D-Glyceraldehyde 3-phosphate + H2O (R02722, EC 4.2.1.20). Catalysed by tryptophan synthase alpha chain: trpA (LPST_C1317); tryptophan synthase beta chain: trpA (LPST_C1316).

Reaction sequence 4
(1) L-Aspartate <=> 4-Phospho-L-aspartate. ATP + L-Aspartate <=> ADP + 4-Phospho-L-aspartate (R00480, EC 2.7.2.4). Catalysed by aspartate kinase: thrA1 (LPST_C0787), thrA2 (LPST_C1911).
(2) 4-Phospho-L-aspartate <=> L-Aspartate 4-semialdehyde. L-Aspartate 4-semialdehyde + Orthophosphate + NADP+ <=> 4-Phospho-L-aspartate + NADPH + H+ (R02291, EC 1.2.1.11). Catalysed by aspartate-semialdehyde dehydrogenase: asd2 (LPST_C2117).
(3) L-Aspartate 4-semialdehyde <=> L-Homoserine. L-Homoserine + NAD+ <=> L-Aspartate 4-semialdehyde + NADH + H+ (R01773, EC 1.1.1.3). Catalysed by homoserine dehydrogenase: hom2 (LPST_C0477), hom1 (LPST_C2089). Alternatively: L-Homoserine + NADP+ <=> L-Aspartate 4-semialdehyde + NADPH + H+ (R01775, EC 1.1.1.3). Catalysed by homoserine dehydrogenase: hom2, hom1.
(4) L-Homoserine <=> O-Phospho-L-homoserine. ATP + L-Homoserine <=> ADP + O-Phospho-L-homoserine (R01771, EC 2.7.1.39). Catalysed by homoserine kinase: thrB (LPST_C0478).
(5) O-Phospho-L-homoserine <=> L-Threonine. O-Phospho-L-homoserine + H2O <=> L-Threonine + Orthophosphate (R01466, EC 4.2.3.1). Catalysed by threonine synthase: thrC (LPST_C2266).

Reaction sequence 5
(1) Dimethylallyl diphosphate + Isopentenyl diphosphate <=> Geranyl diphosphate. Dimethylallyl diphosphate + Isopentenyl diphosphate <=> Diphosphate + Geranyl diphosphate (R01658, EC 2.5.1.1). Catalysed by geranylgeranyl diphosphate synthase, type II: ispA (LPST_C1268).
(2) Geranyl diphosphate + Isopentenyl diphosphate <=> trans,trans-Farnesyl diphosphate. Geranyl diphosphate + Isopentenyl diphosphate <=> Diphosphate + trans,trans-Farnesyl diphosphate (R02003, EC 2.5.1.10). Catalysed by geranylgeranyl diphosphate synthase, type II: ispA.
(3) trans,trans-Farnesyl diphosphate + Isopentenyl diphosphate <=> Geranylgeranyl diphosphate. trans,trans-Farnesyl diphosphate + Isopentenyl diphosphate <=> Diphosphate + Geranylgeranyl diphosphate (R02061, EC 2.5.1.29). Catalysed by geranylgeranyl diphosphate synthase, type II: ispA.

Reaction sequence 6
(1) L-Serine <=> O-Acetyl-L-serine. L-Serine + Acetyl-CoA <=> O-Acetyl-L-serine + CoA (R00586, EC 2.3.1.30). Catalysed by serine O-acetyltransferase: cysE (LPST_C0207).
(2) O-Acetyl-L-serine + Hydrogen sulfide <=> L-Cysteine. O-Acetyl-L-serine + Hydrogen sulfide <=> L-Cysteine + Acetate (R00897, EC 2.5.1.47). Catalysed by cysteine synthase: cysK (LPST_C0209).

Reaction sequence 7 (genes listed for only part of it)
(1) L-Aspartate <=> 4-Phospho-L-aspartate. Reaction R00480 (thrA1, thrA2), as in step 1 of reaction sequence 4.
(2) 4-Phospho-L-aspartate <=> L-Aspartate 4-semialdehyde. Reaction R02291 (asd2), as in step 2 of reaction sequence 4.
(3) L-Aspartate 4-semialdehyde <=> (2S,4S)-4-Hydroxy-2,3,4,5-tetrahydrodipicolinate. L-Aspartate 4-semialdehyde + Pyruvate <=> (2S,4S)-4-Hydroxy-2,3,4,5-tetrahydrodipicolinate + H2O (R10147, EC 4.3.3.7). Catalysed by 4-hydroxy-tetrahydrodipicolinate synthase: dapA1 (LPST_C1753), dapA2 (LPST_C2207).
(4) (2S,4S)-4-Hydroxy-2,3,4,5-tetrahydrodipicolinate <=> 2,3,4,5-Tetrahydrodipicolinate. 2,3,4,5-Tetrahydrodipicolinate + NAD+ + H2O <=> (2S,4S)-4-Hydroxy-2,3,4,5-tetrahydrodipicolinate + NADH + H+ (R04198, EC 1.17.1.8). Catalysed by 4-hydroxy-tetrahydrodipicolinate reductase: dapB (LPST_C1504). Alternatively: 2,3,4,5-Tetrahydrodipicolinate + NADP+ + H2O <=> (2S,4S)-4-Hydroxy-2,3,4,5-tetrahydrodipicolinate + NADPH + H+ (R04199, EC 1.17.1.8). Catalysed by 4-hydroxy-tetrahydrodipicolinate reductase: dapB.
(5) 2,3,4,5-Tetrahydrodipicolinate <=> LL-2,6-Diaminoheptanedioate. Reaction R07613. No gene is listed for this step.
(6) LL-2,6-Diaminoheptanedioate <=> meso-2,6-Diaminoheptanedioate (R02735, EC 5.1.1.7). Catalysed by diaminopimelate epimerase: dapF (LPST_C1801).
(7) meso-2,6-Diaminoheptanedioate <=> L-Lysine. meso-2,6-Diaminoheptanedioate <=> L-Lysine + CO2 (R00451, EC 4.1.1.20). Catalysed by diaminopimelate decarboxylase: lysA (LPST_C1369).

Reaction sequence 8 (genes listed for only part of it)
(1) Phosphoenolpyruvate + D-Erythrose 4-phosphate <=> 2-Dehydro-3-deoxy-D-arabino-heptonate 7-phosphate. Phosphoenolpyruvate + D-Erythrose 4-phosphate + H2O <=> 2-Dehydro-3-deoxy-D-arabino-heptonate 7-phosphate + Orthophosphate (R01826, EC 2.5.1.54). Catalysed by 3-deoxy-7-phosphoheptulonate synthase: aroA (LPST_C0870).
(2) 2-Dehydro-3-deoxy-D-arabino-heptonate 7-phosphate <=> 3-Dehydroquinate. 2-Dehydro-3-deoxy-D-arabino-heptonate 7-phosphate <=> 3-Dehydroquinate + Orthophosphate (R03083, EC 4.2.3.4). Catalysed by 3-dehydroquinate synthase: aroB (LPST_C0871).
(3) 3-Dehydroquinate <=> 3-Dehydroshikimate. 3-Dehydroquinate <=> 3-Dehydroshikimate + H2O (R03084, EC 4.2.1.10). Catalysed by 3-dehydroquinate dehydratase I: aroC1 (LPST_C2300), aroD (LPST_C2863).
(4) 3-Dehydroshikimate <=> Shikimate. Reaction R02413. No gene is listed for this step.
(5) Shikimate <=> Shikimate 3-phosphate. ATP + Shikimate <=> ADP + Shikimate 3-phosphate (R02412, EC 2.7.1.71). Catalysed by shikimate kinase: aroI (LPST_C1623).
(6) Shikimate 3-phosphate <=> 5-O-(1-Carboxyvinyl)-3-phosphoshikimate. Phosphoenolpyruvate + Shikimate 3-phosphate <=> Orthophosphate + 5-O-(1-Carboxyvinyl)-3-phosphoshikimate (R03460, EC 2.5.1.19). Catalysed by 3-phosphoshikimate 1-carboxyvinyltransferase: aroA (LPST_C1625).
(7) 5-O-(1-Carboxyvinyl)-3-phosphoshikimate <=> Chorismate. 5-O-(1-Carboxyvinyl)-3-phosphoshikimate <=> Chorismate + Orthophosphate (R01714, EC 4.2.3.5). Catalysed by chorismate synthase: aroF (LPST_C1627).

Reaction sequence 9 (genes listed for only part of it)
(1) Acetyl-CoA <=> Acetoacetyl-CoA. Reaction R00238. No gene is listed for this step.
(2) Acetoacetyl-CoA + Acetyl-CoA <=> (S)-3-Hydroxy-3-methylglutaryl-CoA. (S)-3-Hydroxy-3-methylglutaryl-CoA + CoA <=> Acetyl-CoA + H2O + Acetoacetyl-CoA (R01978, EC 2.3.3.10). Catalysed by hydroxymethylglutaryl-CoA synthase: mvaS (LPST_C1654).
(3) (S)-3-Hydroxy-3-methylglutaryl-CoA <=> (R)-Mevalonate. Reaction R02082. No gene is listed for this step.
(4) (R)-Mevalonate <=> (R)-5-Phosphomevalonate. ATP + (R)-Mevalonate <=> ADP + (R)-5-Phosphomevalonate (R02245, EC 2.7.1.36). Catalysed by mevalonate kinase: mvaK1 (LPST_C1388).
(5) (R)-5-Phosphomevalonate <=> (R)-5-Diphosphomevalonate. ATP + (R)-5-Phosphomevalonate <=> ADP + (R)-5-Diphosphomevalonate (R03245, EC 2.7.4.2). Catalysed by phosphomevalonate kinase: mvaK2 (LPST_C1386).
(6) (R)-5-Diphosphomevalonate <=> Isopentenyl diphosphate. ATP + (R)-5-Diphosphomevalonate <=> ADP + Orthophosphate + Isopentenyl diphosphate + CO2 (R01121, EC 4.1.1.33). Catalysed by diphosphomevalonate decarboxylase: mvaD (LPST_C1387).
(7) Isopentenyl diphosphate <=> Dimethylallyl diphosphate (R01123, EC 5.3.3.2). Catalysed by isopentenyl-diphosphate Delta-isomerase: idi1 (LPST_C1385).

Reaction sequence 10 (genes listed for only part of it)
(1) Ammonia <=> L-Glutamine. ATP + L-Glutamate + Ammonia <=> ADP + Orthophosphate + L-Glutamine (R00253, EC 6.3.1.2). Catalysed by glutamine synthetase: glnA (LPST_C1250).
(2) L-Glutamine <=> Carbamoyl phosphate. 2 ATP + L-Glutamine + HCO3- + H2O <=> 2 ADP + Orthophosphate + L-Glutamate + Carbamoyl phosphate (R00575, EC 6.3.5.5). Catalysed by carbamoyl-phosphate synthase large subunit: carB (LPST_C0433), LPST_C1427, carB (LPST_C2220); carbamoyl-phosphate synthase small subunit: carA (LPST_C0434), LPST_C1426, pyrAA (LPST_C2221).
(3) Carbamoyl phosphate <=> L-Citrulline. Carbamoyl phosphate + L-Ornithine <=> Orthophosphate + L-Citrulline (R01398, EC 2.1.3.3). Catalysed by ornithine carbamoyltransferase: argF (LPST_C0439).
(4) L-Citrulline <=> N-(L-Arginino)succinate. ATP + L-Citrulline + L-Aspartate <=> AMP + Diphosphate + N-(L-Arginino)succinate (R01954, EC 6.3.4.5). Catalysed by argininosuccinate synthase: argG (LPST_C0603).
(5) N-(L-Arginino)succinate <=> L-Arginine. N-(L-Arginino)succinate <=> Fumarate + L-Arginine (R01086, EC 4.3.2.1). Catalysed by argininosuccinate lyase: argH (LPST_C0604).
(6) L-Arginine <=> CO2 + Ammonia. Reaction R13308. No gene is listed for this step.

Reaction sequence 11 (genes listed for only part of it)
(1) D-Glucose 1-phosphate <=> ADP-glucose. ATP + D-Glucose 1-phosphate <=> Diphosphate + ADP-glucose (R00948, EC 2.7.7.27). Catalysed by glucose-1-phosphate adenylyltransferase: glgC (LPST_C0019), glgD (LPST_C0020).
(2) ADP-glucose <=> Amylose. ADP-glucose + Amylose <=> ADP + Amylose (R02421, EC 2.4.1.21). Catalysed by starch synthase: glgA (LPST_C0021).
(3) Amylose <=> Starch (R02110, EC 2.4.1.18). Catalysed by 1,4-alpha-glucan branching enzyme: glgB (LPST_C0018).
(4) Starch <=> Maltodextrin. Reaction R11261. No gene is listed for this step.
(5) Maltodextrin <=> 1-alpha-D-[(1->4)-alpha-D-Glucosyl](n-1)-alpha-D-glucopyranoside. Reaction R01824. No gene is listed for this step.
(6) 1-alpha-D-[(1->4)-alpha-D-Glucosyl](n-1)-alpha-D-glucopyranoside <=> alpha,alpha-Trehalose. Reaction R11256. No gene is listed for this step.

Further reactions
- trans,trans-Farnesyl diphosphate <=> Presqualene diphosphate. 2 trans,trans-Farnesyl diphosphate <=> Diphosphate + Presqualene diphosphate (R00702, EC 2.5.1.96). Catalysed by 4,4'-diapophytoene synthase: crtM (LPST_C2687).
- 15-cis-Phytoene <=> all-trans-Phytofluene. 15-cis-Phytoene + Acceptor <=> all-trans-Phytofluene + Reduced acceptor (R09692, EC 1.3.99.28, 1.3.99.29, 1.3.99.31). Catalysed by phytoene desaturase: crtN (LPST_C2686).
- all-trans-Phytofluene <=> all-trans-zeta-Carotene. all-trans-Phytofluene + Acceptor <=> all-trans-zeta-Carotene + Reduced acceptor (R04787, EC 1.3.99.28, 1.3.99.29, 1.3.99.31). Catalysed by phytoene desaturase: crtN.
- all-trans-zeta-Carotene <=> all-trans-Neurosporene. all-trans-zeta-Carotene + Reduced acceptor + Oxygen <=> all-trans-Neurosporene + 2 H2O + Acceptor (R04798, EC 1.3.99.26, 1.3.99.28, 1.3.99.31). Catalysed by phytoene desaturase: crtN.
- all-trans-Neurosporene <=> Lycopene. all-trans-Neurosporene + Reduced acceptor + Oxygen <=> Lycopene + Acceptor + 2 H2O (R04800, EC 1.3.99.26, 1.3.99.31). Catalysed by phytoene desaturase: crtN.
- (S)-3-Hydroxy-3-methylglutaryl-CoA <=> (R)-Mevalonate. (R)-Mevalonate + CoA + 2 NAD+ <=> (S)-3-Hydroxy-3-methylglutaryl-CoA + 2 NADH + 2 H+ (R02081, EC 1.1.1.88). Catalysed by hydroxymethylglutaryl-CoA reductase: mvaA (LPST_C0374).
- trans-Anhydromevalonate 5-phosphate <=> Isopentenyl phosphate. trans-Anhydromevalonate 5-phosphate <=> Isopentenyl phosphate + CO2 (R12895, EC 4.1.1.126). Catalysed by flavin prenyltransferase: vdcB (LPST_C0220).
- Pyruvate <=> (S)-2-Acetolactate. (S)-2-Acetolactate + CO2 <=> 2 Pyruvate (R00226, EC 2.2.1.6). Catalysed by acetolactate synthase I/II/III large subunit: als (LPST_C0807).
- 3-Methyl-2-oxobutanoic acid <=> L-Valine. L-Valine + 2-Oxoglutarate <=> 3-Methyl-2-oxobutanoic acid + L-Glutamate (R01214, EC 2.6.1.42). Catalysed by branched-chain amino acid aminotransferase: bcaT (LPST_C1985).
- 2-Oxobutanoate <=> (S)-2-Aceto-2-hydroxybutanoate. Pyruvate + 2-Oxobutanoate <=> (S)-2-Aceto-2-hydroxybutanoate + CO2 (R08648, EC 2.2.1.6). Catalysed by acetolactate synthase I/II/III large subunit: als.
- (S)-3-Methyl-2-oxopentanoic acid <=> L-Isoleucine. L-Isoleucine + 2-Oxoglutarate <=> (S)-3-Methyl-2-oxopentanoic acid + L-Glutamate (R02199, EC 2.6.1.42). Catalysed by branched-chain amino acid aminotransferase: bcaT.
- Protoporphyrin <=> Heme. Protoporphyrin + Fe2+ <=> Heme + 2 H+ (R00310, EC 4.98.1.1). Catalysed by protoporphyrin/coproporphyrin ferrochelatase: hemH (LPST_C1049).
- 2-Phosphoglycolate <=> Glycolate. 2-Phosphoglycolate + H2O <=> Glycolate + Orthophosphate (R01334, EC 3.1.3.18). Catalysed by phosphoglycolate phosphatase: gph2 (LPST_C1554).
- Glycolate + Oxygen <=> Glyoxylate + Hydrogen peroxide (R00475, EC 1.1.3.15). Catalysed by glycolate dehydrogenase FAD-linked subunit: LPST_C0238.
- Glyoxylate + L-Glutamate <=> 2-Oxoglutarate + Glycine. Glycine + 2-Oxoglutarate <=> Glyoxylate + L-Glutamate (R00372, EC 2.6.1.-). Catalysed by 2-aminoadipate transaminase: LPST_C2641.
- Glycine <=> L-Serine. 5,10-Methylenetetrahydrofolate + Glycine + H2O <=> Tetrahydrofolate + L-Serine (R00945, EC 2.1.2.1). Catalysed by glycine hydroxymethyltransferase: glyA (LPST_C1975).
- Glycine <=> Ammonia. Glycine + Tetrahydrofolate + NAD+ <=> 5,10-Methylenetetrahydrofolate + Ammonia + CO2 + NADH + H+ (R01221, EC 1.4.1.27). Catalysed by dihydrolipoyl dehydrogenase: pdhD (LPST_C1775); glycine cleavage system H protein: gcsH1 (LPST_C0250), gcsH2 (LPST_C1956).
- 1,4-Dihydroxy-2-naphthoate + all-trans-Polyprenyl diphosphate <=> Demethylmenaquinol. all-trans-Polyprenyl diphosphate + 1,4-Dihydroxy-2-naphthoate <=> Demethylmenaquinol + Diphosphate + CO2 (R10757, EC 2.5.1.74). Catalysed by 1,4-dihydroxy-2-naphthoate polyprenyltransferase: LPST_C0909, LPST_C1371.
- Demethylmenaquinol <=> Menaquinol. Demethylmenaquinol + S-Adenosyl-L-methionine <=> Menaquinol + S-Adenosyl-L-homocysteine (R09736, EC 2.1.1.163). Catalysed by demethylmenaquinone methyltransferase / 2-methoxy-6-polyprenyl-1,4-benzoquinol methylase: ubiE (LPST_C2810).
- 4-Hydroxy-3-polyprenylbenzoate <=> 2-Polyprenylphenol. 2-Polyprenylphenol + CO2 <=> 4-Hydroxy-3-polyprenylbenzoate (R04985, EC 4.1.1.98). Catalysed by 4-hydroxy-3-polyprenylbenzoate decarboxylase: ubiD (LPST_C2425); flavin prenyltransferase: vdcB.
- 2-Methoxy-6-all-trans-polyprenyl-1,4-benzoquinol <=> 5-Methoxy-2-methyl-3-(all-trans-polyprenyl)benzene-1,4-diol. S-Adenosyl-L-methionine + 2-Methoxy-6-all-trans-polyprenyl-1,4-benzoquinol <=> S-Adenosyl-L-homocysteine + 5-Methoxy-2-methyl-3-(all-trans-polyprenyl)benzene-1,4-diol (R09737, EC 2.1.1.201). Catalysed by demethylmenaquinone methyltransferase / 2-methoxy-6-polyprenyl-1,4-benzoquinol methylase: ubiE.
- D-Fructose 6-phosphate <=> D-Mannose 6-phosphate. D-Mannose 6-phosphate <=> D-Fructose 6-phosphate (R00772, EC 5.3.1.8). Catalysed by mannose-6-phosphate isomerase: pmi (LPST_C1982).
- D-Glyceraldehyde 3-phosphate + Pyruvate <=> 1-Deoxy-D-xylulose 5-phosphate. Pyruvate + D-Glyceraldehyde 3-phosphate <=> 1-Deoxy-D-xylulose 5-phosphate + CO2 (R05636, EC 2.2.1.7). Catalysed by 1-deoxy-D-xylulose-5-phosphate synthase: dxs (LPST_C2148).
- 4-(Cytidine 5'-diphospho)-2-C-methyl-D-erythritol <=> 2-Phospho-4-(cytidine 5'-diphospho)-2-C-methyl-D-erythritol. 4-(Cytidine 5'-diphospho)-2-C-methyl-D-erythritol + ATP <=> 2-Phospho-4-(cytidine 5'-diphospho)-2-C-methyl-D-erythritol + ADP (R05634, EC 2.7.1.148). Catalysed by 4-diphosphocytidyl-2-C-methyl-D-erythritol kinase: ipk (LPST_C0386).
- Anthraniloyl-CoA <=> 2-Methylquinolin-4-ol. Anthraniloyl-CoA + 2 Malonyl-CoA <=> 2-Methylquinolin-4-ol + 3 CO2 + 3 CoA (R12049, EC 2.3.1.-). Catalysed by acyl carrier protein: acpP (LPST_C1294), acpA2 (LPST_C1329).
- Indoleglycerol phosphate <=> Indole. Indoleglycerol phosphate <=> Indole + D-Glyceraldehyde 3-phosphate (R02340, EC 4.2.1.20). Catalysed by tryptophan synthase alpha chain: trpA; tryptophan synthase beta chain: trpA.
- L-Methionine <=> S-Adenosyl-L-methionine. Orthophosphate + Diphosphate + S-Adenosyl-L-methionine <=> ATP + L-Methionine + H2O (R00177, EC 2.5.1.6). Catalysed by S-adenosylmethionine synthetase: LPST_C1054.
- 2-Dehydropantoate <=> (R)-Pantoate. (R)-Pantoate + NADP+ <=> 2-Dehydropantoate + NADPH + H+ (R02472, EC 1.1.1.169). Catalysed by 2-dehydropantoate 2-reductase: panE1 (LPST_C2087), panE2 (LPST_C2292).
- L-Aspartate <=> beta-Alanine. L-Aspartate <=> beta-Alanine + CO2 (R00489, EC 4.1.1.15). Catalysed by glutamate decarboxylase: gadB (LPST_C2799).
- dTDP-glucose <=> dTDP-4-oxo-6-deoxy-D-glucose. dTDP-glucose <=> dTDP-4-oxo-6-deoxy-D-glucose + H2O (R06513, EC 4.2.1.46). Catalysed by dTDP-glucose 4,6-dehydratase: rfbB (LPST_C0957).
- Phenylpyruvate <=> L-Phenylalanine. L-Phenylalanine + 2-Oxoglutarate <=> Phenylpyruvate + L-Glutamate (R00694, EC 2.6.1.9). Catalysed by histidinol-phosphate aminotransferase: hisC.
- Presqualene diphosphate <=> 4,4'-Diapophytoene. Presqualene diphosphate <=> 4,4'-Diapophytoene + Diphosphate (R09793, EC 2.5.1.96). Catalysed by 4,4'-diapophytoene synthase: crtM.
- L-Glutamate + L-Cysteine => gamma-L-Glutamyl-L-cysteine. ATP + L-Glutamate + L-Cysteine <=> ADP + Orthophosphate + gamma-L-Glutamyl-L-cysteine (R00894, EC 6.3.2.2). Catalysed by glutamate---cysteine ligase: gshA (LPST_C1925).
- trans,trans-Farnesyl diphosphate <=> di-trans,poly-cis-Undecaprenyl diphosphate. trans,trans-Farnesyl diphosphate + 8 Isopentenyl diphosphate <=> di-trans,poly-cis-Undecaprenyl diphosphate + 8 Diphosphate (R06447, EC 2.5.1.31). Catalysed by undecaprenyl diphosphate synthase: uppS (LPST_C1641).
- Acyl-carrier protein + Malonyl-CoA <=> Malonyl-[acyl-carrier protein]. Malonyl-CoA + Acyl-carrier protein <=> CoA + Malonyl-[acyl-carrier protein] (R01626, EC 2.3.1.39). Catalysed by [acyl-carrier-protein] S-malonyltransferase: fabD (LPST_C1330).
- Acetyl-CoA <=> Malonyl-CoA. ATP + Acetyl-CoA + HCO3- <=> ADP + Orthophosphate + Malonyl-CoA (R00742, EC 6.4.1.2). Catalysed by acetyl-CoA carboxylase, biotin carboxylase subunit: accC1 (LPST_C0493), accC2 (LPST_C1335); acetyl-CoA carboxylase carboxyl transferase subunit alpha: accA1 (LPST_C0495), accA2 (LPST_C1337); acetyl-CoA carboxylase carboxyl transferase subunit beta: accD1 (LPST_C0494), accD2 (LPST_C1336); acetyl-CoA carboxylase biotin carboxyl carrier protein: accB3 (LPST_C0305), accB1 (LPST_C0492), accB2 (LPST_C1333).
- Malonyl-CoA <=> Dodecanoyl-[acyl-carrier protein]. Malonyl-CoA + Acetyl-CoA <=> Dodecanoyl-[acyl-carrier protein] (R11671). Catalysed by 3-oxoacyl-[acyl-carrier protein] reductase: fabG1 (LPST_C1331), fabG (LPST_C2272); enoyl-[acyl-carrier protein] reductase I: fabI (LPST_C1338); [acyl-carrier-protein] S-malonyltransferase: fabD.
- Oxaloacetate <=> Phosphoenolpyruvate. ATP + Oxaloacetate <=> ADP + Phosphoenolpyruvate + CO2 (R00341, EC 4.1.1.49). Catalysed by phosphoenolpyruvate carboxykinase (ATP): pck (LPST_C2797).
- Phosphoenolpyruvate + Glycerone <=> Pyruvate + Glycerone phosphate (R01012, EC 2.7.1.121). Catalysed by phosphoenolpyruvate---glycerone phosphotransferase subunit DhaK: dak1B (LPST_C0135).
- Pyruvate <=> Phosphoenolpyruvate. ATP + Pyruvate + H2O <=> AMP + Phosphoenolpyruvate + Orthophosphate (R00199, EC 2.7.9.2). Catalysed by pyruvate, water dikinase: pps (LPST_C1535).
- Pyruvate <=> Phosphoenolpyruvate. ATP + Pyruvate <=> ADP + Phosphoenolpyruvate (R00200, EC 2.7.1.40). Catalysed by pyruvate kinase: pyk (LPST_C1523).

Name of this pathway: Biosynthesis of secondary metabolites - Lactiplantibacillus plantarum ST-III
KEGG pathway lps01110
Class: Pathway map
